Gut microbiome atlas model msp_0287: Glycerolipid metabolism
Organism: Alistipes ihumii (metagenomic species pangenome msp_0287)
15 reactions.
The model file names no subsystems; reactions are grouped by the subsystem or pathway that their identifiers have in BiGG, VMH, KEGG or MetaCyc, so a group may be only a fragment of its pathway.

1. ATP:glycerone phosphotransferase (rxn00744), EC 2.7.1.29
   ATP + Glycerone → ADP + Glycerone-phosphate  (cytosol)

2. Glycerol:NAD+ oxidoreductase (rxn00763), EC 1.1.1.1, 1.1.1.2, 1.1.1.21, 1.1.1.72
   NADH + H+ + D-Glyceraldehyde → NAD + Glycerol  (cytosol)

3. ATP:glycerol 3-phosphotransferase (rxn00615), EC 2.7.1.30
   ATP + Glycerol → ADP + Glycerol-3-phosphate  (cytosol)

4. acyl-CoA:sn-glycerol-3-phosphate 1-O-acyltransferase (rxn05901), EC 2.3.1.15
   Glycerol-3-phosphate + Acyl-CoA → CoA + 1-Acyl-sn-glycerol 3-phosphate  (cytosol)

5. 1-acylglycerol-3-phosphate O-acyltransferase (rxn06140), EC 2.3.1.51
   1-Acyl-sn-glycerol 3-phosphate + Acyl-CoA → CoA + 1,2-diacyl-sn-glycerol 3-phosphate  (cytosol)

6. Glycerol:NADP+ oxidoreductase (rxn00765), EC 1.1.1.1, 1.1.1.2, 1.1.1.21, 1.1.1.72
   NADPH + H+ + D-Glyceraldehyde → NADP + Glycerol  (cytosol)

7. D-Glyceraldehyde:NAD+ oxidoreductase (rxn01286), EC 1.2.1.3
   H2O + NAD + D-Glyceraldehyde → NADH + 2 H+ + Glycerate  (cytosol)

8. propane-1,3-diol:NAD+ 1-oxidoreductase (rxn02235), EC 1.1.1.202
   NADH + H+ + 3-Hydroxypropanal → NAD + 1,3-Propanediol  (cytosol)

9. Digalactosyl-diacylglycerol galactohydrolase (rxn11609), EC 3.2.1.22
   H2O + DGDG → Galactose + MGDG  (cytosol)

10. ATP:1,2-diacylglycerol 3-phosphotransferase (rxn06139), EC 2.7.1.107
   ATP + 1,2-Diacyl-sn-glycerol → ADP + 1,2-diacyl-sn-glycerol 3-phosphate  (cytosol)

11. 1,2-Diacyl-sn-glycerol acylhydrolase (rxn06217), EC 3.1.1.3, 3.1.1.79
   H2O + 1,2-Diacyl-sn-glycerol → Carboxylic acid + H+ + Glyceride  (cytosol)

12. UDPglucose:1,2-diacylglycerol 3-D-glucosyltransferase (rxn06219), EC 2.4.1.157
   UDP-glucose + 1,2-Diacyl-sn-glycerol ⇌ UDP + Glcbeta1->3acyl2Gro  (cytosol)

13. Diglucosyl diacylglycerol synthase (rxn06671), EC 2.4.1.-
   UDP-glucose + Glcbeta1->3acyl2Gro ⇌ UDP + Diglucosyl-diacylglycerol  (cytosol)

14. Phosphatidylglycerol:membrane-derived-oligosaccharide-D-glucose (rxn06850), EC 2.7.8.20
   Phosphatidylglycerol + Diglucosyl-diacylglycerol ⇌ 1,2-Diacyl-sn-glycerol + Glycerophosphoglycoglycerolipid  (cytosol)

15. UDP-sulfoquinovose:diacylglycerol alpha-D-sulfoquinovosyltransferase (rxn07172), EC 2.4.1.-
   UDP-6-sulfoquinovose + 1,2-Diacyl-sn-glycerol ⇌ UDP + SQDG  (cytosol)